652.6 (emmamglass/ProbioticsAndWomensHealth): Biotin metabolism
Organism: Aeromonas schubertii
7 reactions and 7 genes.
The model file names no subsystems; reactions are grouped by the subsystem or pathway that their identifiers have in BiGG, VMH, KEGG or MetaCyc, so a group may be only a fragment of its pathway.
The model names genes by KEGG entries, such as asr:WL1483_3921. These are probably homologs, not this organism's own genes.

reaction | equation | compartment | EC | gene rule | PMID
rxn00792_c: Biotin:CoA ligase (AMP-forming) | BIOT + ATP -> Biotinyl-5-AMP + PPi | cytosol | 6.2.1.11, 6.3.4.10, 6.3.4.11 | asr:WL1483_3921 | -
rxn06864_c: Biotinyl-5'-AMP:apo-[carboxylase] ligase (AMP-forming) | Apo-[carboxylase] + Biotinyl-5-AMP <-> Holo-[carboxylase] + AMP + 2 H+ | cytosol | 6.3.4.10, 6.3.4.11, 6.3.4.15 | asr:WL1483_3921 | -
rxn02297_c: 6-Carboxyhexanoyl-Coa:L-Alanine C-Carboxyhexanoyltransferase (Decarboxylating) | Pimeloyl-CoA + L-Alanine + H+ <-> 8-Amino-7-oxononanoate + CoA + CO2 | cytosol | 2.3.1.47 | asr:WL1483_4066 | -
rxn27779_c: 7,8-diaminonanoate transaminase | S-Adenosyl-L-methionine + 8-Amino-7-oxononanoate <-> S-Adenosyl-4-methylthio-2-oxobutanoate + 7-8-Diaminononanoate | cytosol | 2.6.1.62 | asr:WL1483_2841 | -
rxn27785_c: 7,8-Diaminononanoate:carbon-dioxide cyclo-ligase | 7-8-Diaminononanoate + ATP + CO2 -> Dethiobiotin + ADP + Phosphate + 3 H+ | cytosol | 6.3.3.3 | asr:WL1483_380 or sgl:SG1466 | -
rxn16385_c: S-Adenosyl-L-Methionine:Malonyl-Coa O-Methyltransferase | S-Adenosyl-L-methionine + Malonyl-CoA <-> Malonyl-CoA methyl ester + S-Adenosyl-homocysteine | cytosol | 2.1.1.197 | asr:WL1483_2156 | -
rxn16573_c: Pimelyl-[Acyl-Carrier Protein] Methyl Ester Hydrolase | O-[S-(6-methoxycarbonylhexanoyl)pantetheine-4'-phosphoryl]-L-serine(1-) residue + H2O <-> 7-Hydroxy-7-oxoheptanoyl-[acyl-carrier protein] + Methanol | cytosol | 3.1.1.85 | asr:WL1483_1814 | -

Genes: asr:WL1483_3921, asr:WL1483_4066, asr:WL1483_380, sgl:SG1466, asr:WL1483_2156, asr:WL1483_2841, asr:WL1483_1814